One subsystem of MEint885 (celawson87/reverseEcology), a genome-scale metabolic model of an organism or community that the file does not name: 17 reactions and 10 genes.
The model file names no subsystems; reactions are grouped by the subsystem or pathway that their identifiers have in BiGG, VMH, KEGG or MetaCyc, so a group may be only a fragment of its pathway.

reaction | equation | compartment | EC | gene rule | PMID
ATP:nucleoside-diphosphate phosphatransferase | ATP + dADP <-> ADP + dATP | cytosol | 2.7.4.6 | MEint885_CDS_741 | -
ATP:GTP 3'-pyrophosphotransferase | ATP + GTP <-> AMP + Guanosine 5'-triphosphate,3'-diphosphate | cytosol | 2.7.6.5 | MEint885_CDS_657 | -
2'-Deoxyadenosine 5'-monophosphate phosphohydrolase | H2O + dAMP -> Phosphate + H+ + Deoxyadenosine | cytosol | 3.1.3.5 | MEint885_CDS_634 | -
ATP:nucleoside-diphosphate phosphatransferase | ATP + IDP <-> ADP + ITP | cytosol | 2.7.4.6 | MEint885_CDS_741 | -
IMP:NAD+ oxidoreductase | H2O + NAD + IMP <-> NADH + H+ + XMP | cytosol | 1.1.1.205 | MEint885_CDS_572 or MEint885_CDS_417 or MEint885_CDS_418 | -
Xanthosine-5'-phosphate:L-glutamine amido-ligase (AMP-forming) | H2O + ATP + L-Glutamine + XMP -> PPi + AMP + L-Glutamate + H+ + GMP | cytosol | 6.3.5.2 | MEint885_CDS_419 | -
ATP:(d)GMP phosphotransferase | ATP + GMP <-> ADP + GDP | cytosol | 2.7.4.8 | MEint885_CDS_674 | -
Guanosine 5'-monophosphate phosphohydrolase | H2O + GMP -> Phosphate + H+ + Guanosine | cytosol | 3.1.3.5 | MEint885_CDS_634 | -
Xanthosine 5'-phosphate phosphohydrolase | H2O + XMP -> Phosphate + H+ + Xanthosine | cytosol | 3.1.3.5 | MEint885_CDS_634 | -
AMP:pyrophosphate phosphoribosyltransferase | PRPP + Adenine -> PPi + AMP | cytosol | 2.4.2.7, 2.4.2.8 | MEint885_CDS_693 | -
2'-Deoxyguanosine 5'-monophosphate phosphohydrolase | H2O + dGMP -> Phosphate + H+ + Deoxyguanosine | cytosol | 3.1.3.5 | MEint885_CDS_634 | -
dGTP triphosphohydrolase | H2O + dGTP <-> H+ + Deoxyguanosine + Triphosphate | cytosol | 3.1.5.1 | MEint885_CDS_388 | -
ATP:(d)GMP phosphotransferase | ATP + dGMP <-> ADP + dGDP | cytosol | 2.7.4.12, 2.7.4.8 | MEint885_CDS_674 | -
ATP:nucleoside-diphosphate phosphatransferase | ATP + dGDP <-> ADP + dGTP | cytosol | 2.7.4.6 | MEint885_CDS_741 | -
Adenosine 5'-monophosphate phosphohydrolase | H2O + AMP -> Phosphate + H+ + Adenosine | cytosol | 3.1.3.5 | MEint885_CDS_634 | -
ATP:nucleoside-diphosphate phosphatransferase | ATP + GDP <-> ADP + GTP | cytosol | 2.7.4.6 | MEint885_CDS_741 | -
Inosine 5'-monophosphate phosphohydrolase | H2O + IMP -> Phosphate + H+ + Inosine | cytosol | 3.1.3.5, 3.1.3.99 | MEint885_CDS_634 | -

Subsystem: Purine metabolism